Glyoxylate and dicarboxylate metabolism in Lacticaseibacillus nasuensis JCM 17158
Subsystem of Lactobacillus nasuensis JCM 17158 (Tjmoutinho/Lactobacillus), a genome-scale metabolic model of Lacticaseibacillus nasuensis JCM 17158. It holds 5 reactions and 5 genes.
The model file names no subsystems; reactions are grouped by the subsystem or pathway that their identifiers have in BiGG, VMH, KEGG or MetaCyc, so a group may be only a fragment of its pathway.

- NAD + Glycerate ⇌ NADH + H+ + Tartronate semialdehyde in the cytosol. (R)-Glycerate:NAD+ oxidoreductase (EC 1.1.1.60), encoded by 1291734_._4_._peg_._1946 or 1291734_._4_._peg_._1946.
- NADP + Glycerate ⇌ NADPH + H+ + Tartronate semialdehyde in the cytosol. (R)-Glycerate:NADP+ oxidoreductase (EC 1.1.1.60), encoded by 1291734_._4_._peg_._1946 or 1291734_._4_._peg_._1946.
- NAD + Glycine + Tetrahydrofolate ⇌ NADH + CO2 + NH3 + 5-10-Methylenetetrahydrofolate in the cytosol. glycine synthase (EC 1.4.4.2, 1.8.1.4, 2.1.2.10), encoded by 1291734_._4_._peg_._1525.
- 4-Hydroxy-2-oxoglutarate ⇌ Pyruvate + Glyoxalate in the cytosol. 4-hydroxy-2-oxoglutarate glyoxylate-lyase (pyruvate-forming) (EC 4.1.3.16, 4.1.3.42), encoded by ((1291734_._4_._peg_._1823 or 1291734_._4_._peg_._1893) and (1291734_._4_._peg_._1823 or 1291734_._4_._peg_._1893)) or (1291734_._4_._peg_._1823 or 1291734_._4_._peg_._1893).
- H+ + Hydroxypyruvate ⇌ CO2 + Glycolaldehyde in the cytosol. hydroxypyruvate carboxy-lyase (glycolaldehyde-forming) (EC 4.1.1.40), encoded by 1291734_._4_._peg_._2147.

Genes: 1291734_._4_._peg_._1946, 1291734_._4_._peg_._1525, 1291734_._4_._peg_._1823, 1291734_._4_._peg_._1893, 1291734_._4_._peg_._2147